Lactobacillus brevis strain TMW 1.2112 (Tjmoutinho/Lactobacillus): Exchange and demand reactions
Organism: Levilactobacillus brevis
112 reactions.

Boundary reactions, extracellular, both ways: H+; L-methionine R-oxide; Pb; Glycine; L-alanylglycine; ala-L-Thr-L; ala-L-glu-L; Salicin; Cd2+; GLUM; D-Fructose; H2O; Cu2+; Glycerol-3-phosphate; L-Arabinose; D-Mannitol; Cys-Gly; GLCN; NH3; L-Arginine; Ornithine; Ni2+; hexanesulfonate; Maltose; Nicotinamide ribonucleotide; Glycerol; Gly-Met; Phosphate; L-Methionine; Choline sulfate; Zn2+; Choline; ala-L-asp-L; D-Glucose; Sucrose; ethanesulfonate; Dulcose; Taurine; 2-keto-3-deoxygluconate; Gly-Phe; D-Serine; L-Glutamate; GABA; L-Serine; Xylose; D-Methionine; L-Aspartate; N-Acetyl-D-glucosamine; Butyro-betaine; Gly-Cys; Ursin; XAN; Gly-Gln; Allantoin; Riboflavin; Sorbitol; D-Alanine; Galactose; Cytosine; Mg; D-Mannose; Thiamin; Isethionate; butanesulfonate; L-Lysine; BET; Gly-Tyr; fe3; Na+; Mn2+; Co2+; ARSENOBETAINE; L-Methionine S-oxide; Hg2+; Ala-Leu; L-Cysteate; gly-asp-L; MOPS; TRHL; HYXN; crotonobetaine; Sulfoacetate; gly-pro-L; Gly-Leu; O2; gly-glu-L; methanesulfonate; Ala-Gln; Uracil; L-Glutamine; met-L-ala-L; gly-asn-L; K+; LACT; Ala-His; CO2; Heme; Ca2+; PAN; ocdca; L-Valine; Propionate; Spermidine; Cl-; Menaquinone 7; L-Tryptophan; meso-2,6-Diaminopimelate; L-Isoleucine; Palmitate; Putrescine; Folate.

Boundary reactions, cytosol, both ways: Biomass.